Transport [erm, gm] in Saccharomyces cerevisiae S288C
Subsystem of The Consensus Genome-Scale Metabolic Model of Yeast (hongzhonglu/digital_cell_course), a genome-scale metabolic model of Saccharomyces cerevisiae S288C. It holds 32 reactions and 1 gene.

1. diglyceride (1-16:0, 2-16:1) transport, ER membrane-Golgi membrane (r_3789)
   diglyceride (1-16:0, 2-16:1) [endoplasmic reticulum membrane] ⇌ diglyceride (1-16:0, 2-16:1) [Golgi membrane]

2. diglyceride (1-16:1, 2-16:1) transport, ER membrane-Golgi membrane (r_3790)
   diglyceride (1-16:1, 2-16:1) [endoplasmic reticulum membrane] ⇌ diglyceride (1-16:1, 2-16:1) [Golgi membrane]

3. diglyceride (1-18:0, 2-16:1) transport, ER membrane-Golgi membrane (r_3791)
   diglyceride (1-18:0, 2-16:1) [endoplasmic reticulum membrane] ⇌ diglyceride (1-18:0, 2-16:1) [Golgi membrane]

4. diglyceride (1-18:1, 2-16:1) transport, ER membrane-Golgi membrane (r_3792)
   diglyceride (1-18:1, 2-16:1) [endoplasmic reticulum membrane] ⇌ diglyceride (1-18:1, 2-16:1) [Golgi membrane]

5. diglyceride (1-16:0, 2-18:1) transport, ER membrane-Golgi membrane (r_3793)
   diglyceride (1-16:0, 2-18:1) [endoplasmic reticulum membrane] ⇌ diglyceride (1-16:0, 2-18:1) [Golgi membrane]

6. diglyceride (1-16:1, 2-18:1) transport, ER membrane-Golgi membrane (r_3794)
   diglyceride (1-16:1, 2-18:1) [endoplasmic reticulum membrane] ⇌ diglyceride (1-16:1, 2-18:1) [Golgi membrane]

7. diglyceride (1-18:0, 2-18:1) transport, ER membrane-Golgi membrane (r_3795)
   diglyceride (1-18:0, 2-18:1) [endoplasmic reticulum membrane] ⇌ diglyceride (1-18:0, 2-18:1) [Golgi membrane]

8. diglyceride (1-18:1, 2-18:1) transport, ER membrane-Golgi membrane (r_3796)
   diglyceride (1-18:1, 2-18:1) [endoplasmic reticulum membrane] ⇌ diglyceride (1-18:1, 2-18:1) [Golgi membrane]

9. phosphatidate (1-16:0, 2-16:1) transport, ER membrane-Golgi membrane (r_3797)
   phosphatidate (1-16:0, 2-16:1) [endoplasmic reticulum membrane] ⇌ phosphatidate (1-16:0, 2-16:1) [Golgi membrane]

10. phosphatidate (1-16:1, 2-16:1) transport, ER membrane-Golgi membrane (r_3798)
   phosphatidate (1-16:1, 2-16:1) [endoplasmic reticulum membrane] ⇌ phosphatidate (1-16:1, 2-16:1) [Golgi membrane]

11. phosphatidate (1-18:0, 2-16:1) transport, ER membrane-Golgi membrane (r_3799)
   phosphatidate (1-18:0, 2-16:1) [endoplasmic reticulum membrane] ⇌ phosphatidate (1-18:0, 2-16:1) [Golgi membrane]

12. phosphatidate (1-18:1, 2-16:1) transport, ER membrane-Golgi membrane (r_3800)
   phosphatidate (1-18:1, 2-16:1) [endoplasmic reticulum membrane] ⇌ phosphatidate (1-18:1, 2-16:1) [Golgi membrane]

13. phosphatidate (1-16:0, 2-18:1) transport, ER membrane-Golgi membrane (r_3801)
   phosphatidate (1-16:0, 2-18:1) [endoplasmic reticulum membrane] ⇌ phosphatidate (1-16:0, 2-18:1) [Golgi membrane]

14. phosphatidate (1-16:1, 2-18:1) transport, ER membrane-Golgi membrane (r_3802)
   phosphatidate (1-16:1, 2-18:1) [endoplasmic reticulum membrane] ⇌ phosphatidate (1-16:1, 2-18:1) [Golgi membrane]

15. phosphatidate (1-18:0, 2-18:1) transport, ER membrane-Golgi membrane (r_3803)
   phosphatidate (1-18:0, 2-18:1) [endoplasmic reticulum membrane] ⇌ phosphatidate (1-18:0, 2-18:1) [Golgi membrane]

16. phosphatidate (1-18:1, 2-18:1) transport, ER membrane-Golgi membrane (r_3804)
   phosphatidate (1-18:1, 2-18:1) [endoplasmic reticulum membrane] ⇌ phosphatidate (1-18:1, 2-18:1) [Golgi membrane]

17. 1-phosphatidyl-1D-myo-inositol (1-16:0, 2-16:1) transport, ER membrane-Golgi membrane (r_3805)
   1-phosphatidyl-1D-myo-inositol (1-16:0, 2-16:1) [endoplasmic reticulum membrane] ⇌ 1-phosphatidyl-1D-myo-inositol (1-16:0, 2-16:1) [Golgi membrane]

18. 1-phosphatidyl-1D-myo-inositol (1-16:1, 2-16:1) transport, ER membrane-Golgi membrane (r_3806)
   1-phosphatidyl-1D-myo-inositol (1-16:1, 2-16:1) [endoplasmic reticulum membrane] ⇌ 1-phosphatidyl-1D-myo-inositol (1-16:1, 2-16:1) [Golgi membrane]

19. 1-phosphatidyl-1D-myo-inositol (1-18:0, 2-16:1) transport, ER membrane-Golgi membrane (r_3807)
   1-phosphatidyl-1D-myo-inositol (1-18:0, 2-16:1) [endoplasmic reticulum membrane] ⇌ 1-phosphatidyl-1D-myo-inositol (1-18:0, 2-16:1) [Golgi membrane]

20. 1-phosphatidyl-1D-myo-inositol (1-18:1, 2-16:1) transport, ER membrane-Golgi membrane (r_3808)
   1-phosphatidyl-1D-myo-inositol (1-18:1, 2-16:1) [endoplasmic reticulum membrane] ⇌ 1-phosphatidyl-1D-myo-inositol (1-18:1, 2-16:1) [Golgi membrane]

21. 1-phosphatidyl-1D-myo-inositol (1-16:0, 2-18:1) transport, ER membrane-Golgi membrane (r_3809)
   1-phosphatidyl-1D-myo-inositol (1-16:0, 2-18:1) [endoplasmic reticulum membrane] ⇌ 1-phosphatidyl-1D-myo-inositol (1-16:0, 2-18:1) [Golgi membrane]

22. 1-phosphatidyl-1D-myo-inositol (1-16:1, 2-18:1) transport, ER membrane-Golgi membrane (r_3810)
   1-phosphatidyl-1D-myo-inositol (1-16:1, 2-18:1) [endoplasmic reticulum membrane] ⇌ 1-phosphatidyl-1D-myo-inositol (1-16:1, 2-18:1) [Golgi membrane]

23. 1-phosphatidyl-1D-myo-inositol (1-18:0, 2-18:1) transport, ER membrane-Golgi membrane (r_3811)
   1-phosphatidyl-1D-myo-inositol (1-18:0, 2-18:1) [endoplasmic reticulum membrane] ⇌ 1-phosphatidyl-1D-myo-inositol (1-18:0, 2-18:1) [Golgi membrane]

24. 1-phosphatidyl-1D-myo-inositol (1-18:1, 2-18:1) transport, ER membrane-Golgi membrane (r_3812)
   1-phosphatidyl-1D-myo-inositol (1-18:1, 2-18:1) [endoplasmic reticulum membrane] ⇌ 1-phosphatidyl-1D-myo-inositol (1-18:1, 2-18:1) [Golgi membrane]

25. phosphatidylethanolamine (1-16:0, 2-16:1) transport, Golgi membrane-ER membrane (r_3821)
   phosphatidylethanolamine (1-16:0, 2-16:1) [Golgi membrane] ⇌ phosphatidylethanolamine (1-16:0, 2-16:1) [endoplasmic reticulum membrane]
   Genes: DRS2 [YAL026C]

26. phosphatidylethanolamine (1-16:1, 2-16:1) transport, Golgi membrane-ER membrane (r_3822)
   phosphatidylethanolamine (1-16:1, 2-16:1) [Golgi membrane] ⇌ phosphatidylethanolamine (1-16:1, 2-16:1) [endoplasmic reticulum membrane]
   Genes: DRS2 [YAL026C]

27. phosphatidylethanolamine (1-18:0, 2-16:1) transport, Golgi membrane-ER membrane (r_3823)
   phosphatidylethanolamine (1-18:0, 2-16:1) [Golgi membrane] ⇌ phosphatidylethanolamine (1-18:0, 2-16:1) [endoplasmic reticulum membrane]
   Genes: DRS2 [YAL026C]

28. phosphatidylethanolamine (1-18:1, 2-16:1) transport, Golgi membrane-ER membrane (r_3824)
   phosphatidylethanolamine (1-18:1, 2-16:1) [Golgi membrane] ⇌ phosphatidylethanolamine (1-18:1, 2-16:1) [endoplasmic reticulum membrane]
   Genes: DRS2 [YAL026C]

29. phosphatidylethanolamine (1-16:0, 2-18:1) transport, Golgi membrane-ER membrane (r_3825)
   phosphatidylethanolamine (1-16:0, 2-18:1) [Golgi membrane] ⇌ phosphatidylethanolamine (1-16:0, 2-18:1) [endoplasmic reticulum membrane]
   Genes: DRS2 [YAL026C]

30. phosphatidylethanolamine (1-16:1, 2-18:1) transport, Golgi membrane-ER membrane (r_3826)
   phosphatidylethanolamine (1-16:1, 2-18:1) [Golgi membrane] ⇌ phosphatidylethanolamine (1-16:1, 2-18:1) [endoplasmic reticulum membrane]
   Genes: DRS2 [YAL026C]

31. phosphatidylethanolamine (1-18:0, 2-18:1) transport, Golgi membrane-ER membrane (r_3827)
   phosphatidylethanolamine (1-18:0, 2-18:1) [Golgi membrane] ⇌ phosphatidylethanolamine (1-18:0, 2-18:1) [endoplasmic reticulum membrane]
   Genes: DRS2 [YAL026C]

32. phosphatidylethanolamine (1-18:1, 2-18:1) transport, Golgi membrane-ER membrane (r_3828)
   phosphatidylethanolamine (1-18:1, 2-18:1) [Golgi membrane] ⇌ phosphatidylethanolamine (1-18:1, 2-18:1) [endoplasmic reticulum membrane]
   Genes: DRS2 [YAL026C]